One subsystem of model_modified (SysBioChalmers/EnzymeConstrained_humanModels), a genome-scale metabolic model of Homo sapiens: 40 reactions and 13 genes.

reaction | equation | compartment | EC | gene rule | PMID
HMR_7501 | chondroitin sulfate A (GalNAc4S-GlcA) proteoglycan + H2O -> [protein]-L-serine + chondroitin sulfate A (GalNAc4S-GlcA), free chain | lysosome | - | - | -
HMR_7502 | chondroitin sulfate A (GalNAc4S-GlcA), free chain + H2O -> chondroitin sulfate A (GalNAc4S-GlcA), degradation product 1 + H+ + sulfate | lysosome | 3.1.6.12 | ARSB | -
HMR_7504 | chondroitin sulfate A (GalNAc4S-GlcA), degradation product 1 + H2O -> chondroitin sulfate A (GalNAc4S-GlcA), degradation product 2 + N-acetylgalactosamine | lysosome | 3.2.1.52 | HEXB or HEXD or HEXA | -
HMR_7505 | chondroitin sulfate A (GalNAc4S-GlcA), degradation product 2 + H2O -> chondroitin sulfate A (GalNAc4S-GlcA), degradation product 3 + glucuronate | lysosome | 3.2.1.31 | GUSB | -
HMR_7506 | chondroitin sulfate A (GalNAc4S-GlcA), degradation product 3 + H2O -> chondroitin sulfate A (GalNAc4S-GlcA), degradation product 4 + H+ + sulfate | lysosome | 3.1.6.12 | ARSB | -
HMR_7507 | chondroitin sulfate A (GalNAc4S-GlcA), degradation product 4 + H2O -> chondroitin sulfate A (GalNAc4S-GlcA), degradation product 5 + N-acetylgalactosamine | lysosome | 3.2.1.35, 3.2.1.52 | HEXB or HYAL2 or HEXD or HYAL3 or HEXA | -
HMR_7503 | chondroitin sulfate A (GalNAc4S-GlcA), free chain + 2 H2O -> chondroitin sulfate A (GalNAc4S-GlcA), degradation product 2 + H+ + N-acetylgalactosamine + sulfate | lysosome | 3.2.1.35, 3.2.1.52 | HEXB or HYAL2 or HEXD or HYAL3 or HEXA | -
HMR_7513 | chondroitin sulfate B - dermatan sulfate (IdoA2S-GalNAc4S) proteoglycan + H2O -> [protein]-L-serine + chondroitin sulfate B - dermatan sulfate (IdoA2S-GalNAc4S), free chain | lysosome | - | - | -
HMR_7514 | chondroitin sulfate B - dermatan sulfate (IdoA2S-GalNAc4S), free chain + H2O -> chondroitin sulfate B - dermatan sulfate (IdoA2S-GalNAc4S), degradation product 1 + H+ + sulfate | lysosome | 3.1.6.12 | ARSB | -
HMR_7516 | chondroitin sulfate B - dermatan sulfate (IdoA2S-GalNAc4S), degradation product 1 + H2O -> chondroitin sulfate B - dermatan sulfate (IdoA2S-GalNAc4S), degradation product 2 + N-acetylgalactosamine | lysosome | 3.2.1.52 | HEXB or HEXD or HEXA | -
HMR_7517 | chondroitin sulfate B - dermatan sulfate (IdoA2S-GalNAc4S), degradation product 2 + H2O -> chondroitin sulfate B - dermatan sulfate (IdoA2S-GalNAc4S), degradation product 3 + H+ + sulfate | lysosome | 3.1.6.13 | IDS | -
HMR_7518 | chondroitin sulfate B - dermatan sulfate (IdoA2S-GalNAc4S), degradation product 3 + H2O -> chondroitin sulfate A (GalNAc4S-GlcA), degradation product 3 + L-iduronic acid | lysosome | 3.2.1.76 | IDUA | -
HMR_7515 | chondroitin sulfate B - dermatan sulfate (IdoA2S-GalNAc4S), free chain + 2 H2O -> chondroitin sulfate B - dermatan sulfate (IdoA2S-GalNAc4S), degradation product 2 + H+ + N-acetylgalactosamine + sulfate | lysosome | 3.2.1.35, 3.2.1.52 | HEXB or HYAL2 or HEXD or HYAL3 or HEXA | -
HMR_7525 | chondroitin sulfate C (GalNAc6S-GlcA) proteoglycan + H2O -> [protein]-L-serine + chondroitin sulfate C (GalNAc6S-GlcA), free chain | lysosome | - | - | -
HMR_7526 | chondroitin sulfate C (GalNAc6S-GlcA), free chain + H2O -> chondroitin sulfate C (GalNAc6S-GlcA), degradation product 1 + H+ + sulfate | lysosome | 3.1.6.4, 3.2.1.18, 3.2.1.23, 3.4.16.5 | CTSA and GALNS and GLB1 and NEU1 | -
HMR_7528 | chondroitin sulfate C (GalNAc6S-GlcA), degradation product 1 + H2O -> chondroitin sulfate C (GalNAc6S-GlcA), degradation product 2 + N-acetylgalactosamine | lysosome | 3.2.1.52 | HEXB or HEXD or HEXA | -
HMR_7529 | chondroitin sulfate C (GalNAc6S-GlcA), degradation product 2 + H2O -> chondroitin sulfate C (GalNAc6S-GlcA), degradation product 3 + glucuronate | lysosome | 3.2.1.31 | GUSB | -
HMR_7530 | chondroitin sulfate C (GalNAc6S-GlcA), degradation product 3 + H2O -> chondroitin sulfate C (GalNAc6S-GlcA), degradation product 4 + H+ + sulfate | lysosome | 3.1.6.4, 3.2.1.18, 3.2.1.23, 3.4.16.5 | CTSA and GALNS and GLB1 and NEU1 | -
HMR_7532 | chondroitin sulfate C (GalNAc6S-GlcA), degradation product 4 + H2O -> chondroitin sulfate C (GalNAc6S-GlcA), degradation product 5 + N-acetylgalactosamine | lysosome | 3.2.1.52 | HEXB or HEXD or HEXA | -
HMR_7531 | chondroitin sulfate C (GalNAc6S-GlcA), degradation product 3 + 2 H2O -> chondroitin sulfate C (GalNAc6S-GlcA), degradation product 5 + H+ + N-acetylgalactosamine + sulfate | lysosome | 3.2.1.52 | HEXB or HEXD or HEXA | -
HMR_7527 | chondroitin sulfate C (GalNAc6S-GlcA), free chain + 2 H2O -> chondroitin sulfate C (GalNAc6S-GlcA), degradation product 2 + H+ + N-acetylgalactosamine + sulfate | lysosome | 3.2.1.52 | HEXB or HEXD or HEXA | -
HMR_7541 | chondroitin sulfate D (GlcNAc6S-GlcA2S) proteoglycan + H2O -> [protein]-L-serine + chondroitin sulfate D (GlcNAc6S-GlcA2S), free chain | lysosome | - | - | -
HMR_7542 | chondroitin sulfate D (GlcNAc6S-GlcA2S), free chain + H2O -> chondroitin sulfate D (GlcNAc6S-GlcA2S), degradation product 1 + H+ + sulfate | lysosome | 3.1.6.4, 3.2.1.18, 3.2.1.23, 3.4.16.5 | CTSA and GALNS and GLB1 and NEU1 | -
HMR_7544 | chondroitin sulfate D (GlcNAc6S-GlcA2S), degradation product 1 + H2O -> chondroitin sulfate D (GlcNAc6S-GlcA2S), degradation product 2 + N-acetylgalactosamine | lysosome | 3.2.1.52 | HEXB or HEXD or HEXA | -
HMR_7545 | chondroitin sulfate D (GlcNAc6S-GlcA2S), degradation product 2 + H2O -> chondroitin sulfate D (GlcNAc6S-GlcA2S), degradation product 3 + H+ + sulfate | lysosome | - | - | -
HMR_7546 | chondroitin sulfate D (GlcNAc6S-GlcA2S), degradation product 3 + H2O -> chondroitin sulfate D (GlcNAc6S-GlcA2S), degradation product 4 + glucuronate | lysosome | 3.2.1.31 | GUSB | -
HMR_7547 | chondroitin sulfate D (GlcNAc6S-GlcA2S), degradation product 4 + H2O -> chondroitin sulfate D (GlcNAc6S-GlcA2S), degradation product 5 + H+ + sulfate | lysosome | 3.1.6.4, 3.2.1.18, 3.2.1.23, 3.4.16.5 | CTSA and GALNS and GLB1 and NEU1 | -
HMR_7549 | chondroitin sulfate D (GlcNAc6S-GlcA2S), degradation product 5 + H2O -> chondroitin sulfate D (GlcNAc6S-GlcA2S), degradation product 6 + N-acetylgalactosamine | lysosome | 3.2.1.52 | HEXB or HEXD or HEXA | -
HMR_7548 | chondroitin sulfate D (GlcNAc6S-GlcA2S), degradation product 4 + 2 H2O -> chondroitin sulfate D (GlcNAc6S-GlcA2S), degradation product 6 + H+ + N-acetylgalactosamine + sulfate | lysosome | 3.2.1.52 | HEXB or HEXD or HEXA | -
HMR_7543 | chondroitin sulfate D (GlcNAc6S-GlcA2S), free chain + 2 H2O -> chondroitin sulfate D (GlcNAc6S-GlcA2S), degradation product 2 + H+ + N-acetylgalactosamine + sulfate | lysosome | 3.2.1.52 | HEXB or HEXD or HEXA | -
HMR_7557 | chondroitin sulfate E (GalNAc4,6diS-GlcA) proteoglycan + H2O -> [protein]-L-serine + chondroitin sulfate E (GalNAc4,6diS-GlcA), free chain | lysosome | - | - | -
HMR_7558 | chondroitin sulfate E (GalNAc4,6diS-GlcA), free chain + H2O -> chondroitin sulfate E (GalNAc4,6diS-GlcA), degradation product 1 + H+ + sulfate | lysosome | 3.1.6.12 | ARSB | -
HMR_7560 | chondroitin sulfate E (GalNAc4,6diS-GlcA), degradation product 1 + H2O -> chondroitin sulfate E (GalNAc4,6diS-GlcA), degradation product 2 + H+ + sulfate | lysosome | 3.1.6.4, 3.2.1.18, 3.2.1.23, 3.4.16.5 | CTSA and GALNS and GLB1 and NEU1 | -
HMR_7561 | chondroitin sulfate E (GalNAc4,6diS-GlcA), degradation product 2 + H2O -> chondroitin sulfate E (GalNAc4,6diS-GlcA), degradation product 3 + N-acetylgalactosamine | lysosome | 3.2.1.52 | HEXB or HEXD or HEXA | -
HMR_7562 | chondroitin sulfate E (GalNAc4,6diS-GlcA), degradation product 3 + H2O -> chondroitin sulfate E (GalNAc4,6diS-GlcA), degradation product 4 + glucuronate | lysosome | 3.2.1.31 | GUSB | -
HMR_7563 | chondroitin sulfate E (GalNAc4,6diS-GlcA), degradation product 4 + 3 H2O -> chondroitin sulfate E (GalNAc4,6diS-GlcA), degradation product 7 + 2 H+ + N-acetylgalactosamine + 2 sulfate | lysosome | 3.2.1.52 | HEXB or HEXD or HEXA | -
HMR_7564 | chondroitin sulfate E (GalNAc4,6diS-GlcA), degradation product 4 + H2O -> chondroitin sulfate E (GalNAc4,6diS-GlcA), degradation product 5 + H+ + sulfate | lysosome | 3.1.6.12 | ARSB | -
HMR_7565 | chondroitin sulfate E (GalNAc4,6diS-GlcA), degradation product 5 + H2O -> chondroitin sulfate E (GalNAc4,6diS-GlcA), degradation product 6 + H+ + sulfate | lysosome | 3.4.16.5, 3.2.1.35, 3.1.6.4, 3.2.1.23 | CTSA or HYAL2 or GALNS or GLB1 or HYAL3 | -
HMR_7566 | chondroitin sulfate E (GalNAc4,6diS-GlcA), degradation product 6 + H2O -> chondroitin sulfate E (GalNAc4,6diS-GlcA), degradation product 7 + N-acetylgalactosamine | lysosome | 3.2.1.52 | HEXB or HEXD or HEXA | -
HMR_7559 | chondroitin sulfate E (GalNAc4,6diS-GlcA), free chain + 3 H2O -> chondroitin sulfate E (GalNAc4,6diS-GlcA), degradation product 3 + 2 H+ + N-acetylgalactosamine + 2 sulfate | lysosome | 3.2.1.35, 3.2.1.52 | HEXB or HYAL2 or HEXD or HYAL3 or HEXA | -

Subsystem: Chondroitin sulfate degradation